Cardiolipin Biosynthesis CL(16:0/16:0/16:0/18:0) (SMP0077153, PW078169)

Organism: Bos taurus
Category: Metabolite Pathway / Metabolic
Propagated by homology from SMP0026956

Reactions and transport
1. NADH + Dihydroxyacetone phosphate + Hydrogen Ion => NAD + Glycerol 3-phosphate; enzyme: Glycerol-3-phosphate dehydrogenase [NAD(+)], cytoplasmic (GPD1)
2. Palmityl-CoA + Glycerol 3-phosphate => Coenzyme A + LPA(16:0/0:0); enzyme: Dihydroxyacetone phosphate acyltransferase (GNPAT)
3. Palmityl-CoA + LPA(16:0/0:0) => Coenzyme A + PA(16:0/16:0); enzyme: 1-acyl-sn-glycerol-3-phosphate acyltransferase delta (AGPAT4)
4. Transport: PA(16:0/16:0) [Mitochondrial Outer Membrane] => PA(16:0/16:0) [Mitochondrial Inner Membrane]
5. Cytidine triphosphate + PA(16:0/16:0) => Pyrophosphate + CDP-DG(16:0/16:0); enzyme: Phosphatidate cytidylyltransferase 2 (CDS2); EC 2.7.7.41
6. Glycerol 3-phosphate + CDP-DG(16:0/16:0) => Cytidine monophosphate + PGP(16:0/16:0); enzyme: CDP-diacylglycerol--glycerol-3-phosphate 3-phosphatidyltransferase, mitochondrial (PGS1); EC 2.7.8.5
7. Water + PGP(16:0/16:0) => PG(16:0/16:0) + Phosphate; enzyme: Protein tyrosine phosphatase, mitochondrial 1 (PTPMT1)
8. PG(16:0/16:0) + CDP-DG(16:0/18:0) => Cytidine monophosphate + CL(16:0/16:0/16:0/18:0); enzyme: CRLS1 protein (CRLS1)

Linked pathways
Glycolysis via Dihydroxyacetone phosphate

Proteins
Glycerol-3-phosphate dehydrogenase [NAD(+)], cytoplasmic (GPD1, Q5EA88); Phosphatidate cytidylyltransferase 2 (CDS2, A0JNC1); Dihydroxyacetone phosphate acyltransferase (GNPAT, A4IF87); CDP-diacylglycerol--glycerol-3-phosphate 3-phosphatidyltransferase, mitochondrial (PGS1, Q2KJ28); CRLS1 protein (CRLS1, A5PJS7); Protein tyrosine phosphatase, mitochondrial 1 (PTPMT1, Q2NKZ7); 1-acyl-sn-glycerol-3-phosphate acyltransferase delta (AGPAT4, Q5E9R2)

Metabolites
CDP-DG(16:0/16:0); CDP-DG(16:0/18:0); CL(16:0/16:0/16:0/18:0); Coenzyme A; Cytidine monophosphate; Cytidine triphosphate; Dihydroxyacetone phosphate; Glycerol 3-phosphate; Hydrogen Ion; LPA(16:0/0:0); NAD; NADH; PA(16:0/16:0); PG(16:0/16:0); PGP(16:0/16:0); Palmityl-CoA; Phosphate; Pyrophosphate; Water

Description
Cardiolipin (CL) is an important component of the inner mitochondrial membrane where it constitutes about 20% of the total lipid composition. It is essential for the optimal function of numerous enzymes that are involved in mitochondrial energy metabolism. (Wikipedia) Cardiolipin biosynthesis occurs mainly in the mitochondria, but there also exists an alternative synthesis route for CDP-diacylglycerol that takes place in the endoplasmic reticulum. This second route may supplement this pathway. All membrane-localized enzymes are coloured dark green in the image. First, dihydroxyacetone phosphate (or glycerone phosphate) from glycolysis is used by the cytosolic enzyme glycerol-3-phosphate dehydrogenase [NAD(+)] to synthesize sn-glycerol 3-phosphate. Second, the mitochondrial outer membrane enzyme glycerol-3-phosphate acyltransferase esterifies an acyl-group to the sn-1 position of sn-glycerol 3-phosphate to form 1-acyl-sn-glycerol 3-phosphate (lysophosphatidic acid or LPA). Third, the enzyme 1-acyl-sn-glycerol-3-phosphate acyltransferase converts LPA into phosphatidic acid (PA or 1,2-diacyl-sn-glycerol 3-phosphate) by esterifying an acyl-group to the sn-2 position of the glycerol backbone. PA is then transferred to the inner mitochondrial membrane to continue cardiolipin synthesis. Fourth, magnesium-dependent phosphatidate cytidylyltransferase catalyzes the conversion of PA into CDP-diacylglycerol. Fifth, CDP-diacylglycerol--glycerol-3-phosphate 3-phosphatidyltransferase synthesizes phosphatidylglycerophosphate (PGP). Sixth, phosphatidylglycerophosphatase and protein-tyrosine phosphatase dephosphorylates PGP to form phosphatidylglycerol (PG). Last, cardiolipin synthase catalyzes the synthesis of cardiolipin by transferring a phosphatidyl group from a second CDP-diacylglycerol to PG. It requires a divalent metal cation cofactor.

References
PMID 22409430, PMID 16305752, PMID 19393038